525284.18 (emmamglass/PATHGENN): genome-scale metabolic model of Gardnerella vaginalis ATCC 14019
File 525284.18.sbml in the GitHub repository emmamglass/PATHGENN.

The model has 682 reactions, 776 metabolites and 418 genes. Metabolites by compartment: cytosol 736, extracellular 40.
The model file names no subsystems; reactions are grouped by the subsystem or pathway that their identifiers have in BiGG, VMH, KEGG or MetaCyc, so a group may be only a fragment of its pathway.

Subsystems (reactions, genes):
- Reactions with no subsystem: 70, 48
- Purine metabolism: 62, 51
- Exchange and demand reactions: 47, 0
- Pyrimidine metabolism: 36, 34
- Transport: 35, 0
- Fatty acid biosynthesis: 34, 6
- Metabolism of xenobiotics by cytochrome P450: 20, 2
- Glycolysis / Gluconeogenesis: 18, 31
- Pentose phosphate pathway: 16, 21
- Cysteine and methionine metabolism: 15, 18
- Arginine and proline metabolism: 15, 12
- One carbon pool by folate: 14, 10
- Nicotinate and nicotinamide metabolism: 13, 14
- Phenylalanine, tyrosine and tryptophan biosynthesis: 12, 12
- Amino sugar and nucleotide sugar metabolism: 11, 11
- Pantothenate and CoA biosynthesis: 11, 7
- Glycine, serine and threonine metabolism: 10, 11
- Starch and sucrose metabolism: 10, 18
- Porphyrin and chlorophyll metabolism: 10, 10
- Alanine, aspartate and glutamate metabolism: 10, 13
- Terpenoid backbone biosynthesis: 9, 6
- Folate biosynthesis: 8, 5
- Thiamine metabolism: 8, 7
- Ubiquinone and other terpenoid-quinone biosynthesis: 7, 4
- Galactose metabolism: 7, 18
- Pentose and glucuronate interconversions: 7, 8
- Fructose and mannose metabolism: 7, 7
- Phenylalanine metabolism: 6, 10
- Drug metabolism - other enzymes: 6, 5
- Streptomycin biosynthesis: 6, 11
- Glycerolipid metabolism: 6, 7
- Peptidoglycan biosynthesis: 6, 6
- Glycerophospholipid metabolism: 6, 6
- Aminobenzoate degradation: 5, 5
- Tyrosine metabolism: 5, 5
- Propanoate metabolism: 5, 6
- Selenocompound metabolism: 4, 11
- Pyruvate metabolism: 4, 4
- Valine, leucine and isoleucine degradation: 4, 3
- Drug metabolism - cytochrome P450: 4, 2
- Primary bile acid biosynthesis: 4, 1
- Nitrogen metabolism: 3, 5
- D-Glutamine and D-glutamate metabolism: 3, 4
- Riboflavin metabolism: 3, 3
- Sphingolipid metabolism: 3, 6
- Lysine biosynthesis: 3, 5
- Valine, leucine and isoleucine biosynthesis: 3, 3
- Methane metabolism: 3, 3
- Glyoxylate and dicarboxylate metabolism: 3, 4
- Carbon fixation in photosynthetic organisms: 3, 3
- Citrate cycle (TCA cycle): 2, 3
- Tryptophan metabolism: 2, 3
- Cyanoamino acid metabolism: 2, 2
- Butanoate metabolism: 2, 2
- Aminoacyl-tRNA biosynthesis: 2, 4
- D-Alanine metabolism: 2, 4
- Glutathione metabolism: 2, 1
- Vitamin B6 metabolism: 2, 2
- Biotin metabolism: 2, 2
- Chloroalkane and chloroalkene degradation: 2, 3
- Naphthalene degradation: 2, 2
- Fatty Acid Degradation: 2, 3
- molybdenum cofactor biosynthesis: 2, 4
- Inositol phosphate metabolism: 2, 1
- Taurine and hypotaurine metabolism: 2, 2
- C4 photosynthetic carbon assimilation cycle, NAD-ME type: 2, 0
- Glycosphingolipid biosynthesis - ganglio series: 1, 3
- superpathway of seleno-compound metabolism: 1, 2
- Histidine metabolism: 1, 1
- Styrene degradation: 1, 2
- Chlorocyclohexane and chlorobenzene degradation: 1, 1
- Phenylpropanoid biosynthesis: 1, 2
- Sulfur metabolism: 1, 1
- lactose degradation II: 1, 4
- Ascorbate and aldarate metabolism: 1, 1
- Butirosin and neomycin biosynthesis: 1, 1
- base-degraded thiamine salvage: 1, 1
- Retinol metabolism: 1, 1
- Limonene and pinene degradation: 1, 1
- Caprolactam degradation: 1, 1
- Steroid hormone biosynthesis: 1, 1
- Fatty acid elongation: 1, 1
- enterobacterial common antigen biosynthesis: 1, 1
- cyanate degradation: 1, 2
- N-Glycan biosynthesis: 1, 1
- Synthesis and degradation of ketone bodies: 1, 1
- Biosynthesis of ansamycins: 1, 1
- ribose phosphorylation: 1, 1
- Biosynthesis of unsaturated fatty acids: 1, 1
- phenazine-1-carboxylate biosynthesis: 1, 1
- S-methyl-5'-thioadenosine degradation III: 1, 1
- iron reduction and absorption: 1, 0
- assimilatory sulfate reduction III: 1, 0
- L-proline biosynthesis II (from arginine): 1, 0
- 4-coumarate degradation (anaerobic): 1, 0
- mixed acid fermentation: 1, 0

Biomass reaction Biomass Reaction: 0.4 Protein biosynthesis + 0.15 RNA transcription + 0.05 DNA replication + 0.05 Lipid + 0.2 Cofactor Pool + 20 H2O + 20 ATP => Biomass + 20 ADP + 20 Phosphate